One subsystem of AGORA2 Bacteroides fragilis 638R, a genome-scale metabolic model of Bacteroides fragilis 638R, version 2.01: 13 reactions and 16 genes.

1. 3,4-Dihydroxy-2-butanone-4-phosphate synthase, EC 4.1.99.12
   D-ribulose 5-phosphate(2-) -> 3,4-dihydroxy-2-butanone 4-phosphate + Formate + proton  (cytosol)
   Genes: 862962.26.peg.608 and (862962.26.peg.608 or 862962.26.peg.1139)

2. riboflavin synthase, EC 2.5.1.9
   4-(1-D-Ribitylamino)-5-aminouracil + 3,4-dihydroxy-2-butanone 4-phosphate -> 6,7-Dimethyl-8-(1-D-ribityl)lumazine + 2 Water + hydrogenphosphate  (cytosol)
   Genes: 862962.26.peg.953

3. riboflavin synthase, EC 2.5.1.9
   2 6,7-Dimethyl-8-(1-D-ribityl)lumazine -> 4-(1-D-Ribitylamino)-5-aminouracil + Riboflavin  (cytosol)
   Genes: 862962.26.peg.2860

4. Riboflavin Kinase, EC 2.7.1.26
   ATP + Riboflavin -> ADP + FMN + proton  (cytosol)
   Genes: 862962.26.peg.4414 and 862962.26.peg.4414

5. FMN Adenylyltransferase, EC 2.7.7.2
   ATP + FMN + proton -> Flavin adenine dinucleotide oxidized + Diphosphate  (cytosol)
   Genes: 862962.26.peg.4414 and 862962.26.peg.4414

6. FMN reductase, EC 1.5.1.29
   FMN + proton + Nicotinamide adenine dinucleotide phosphate - reduced -> Reduced FMN + Nicotinamide adenine dinucleotide phosphate  (cytosol)
   Genes: 862962.26.peg.3838 or 862962.26.peg.2182 or 862962.26.peg.3118

7. Ferroxidase, EC 1.16.3.1
   4 Fe2+ + 4 proton + O2 -> 4 Fe3+ + 2 Water  (cytosol)
   Genes: 862962.26.peg.1347

8. GTP cyclohydrolase II, EC 3.5.4.25
   GTP + 3 Water -> 2,5-Diamino-6-hydroxy-4-(5-phosphoribosylamino)-pyrimidine + Formate + 2 proton + Diphosphate  (cytosol)
   Genes: 862962.26.peg.608

9. diaminohydroxyphosphoribosylaminopyrimidine deaminase, EC 3.5.4.26
   2,5-Diamino-6-hydroxy-4-(5-phosphoribosylamino)-pyrimidine + Water + proton -> 5-Amino-6-(5-phosphoribosylamino)uracil + Ammonium  (cytosol)
   Genes: 862962.26.peg.531 and 862962.26.peg.531

10. 5-amino-6-(5-phosphoribosylamino)uracil reductase, EC 1.1.1.193
   5-Amino-6-(5-phosphoribosylamino)uracil + proton + Nicotinamide adenine dinucleotide phosphate - reduced -> 5-Amino-6-(5-phosphoribitylamino)uracil + Nicotinamide adenine dinucleotide phosphate  (cytosol)
   Genes: 862962.26.peg.531

11. pyrimidine phosphatase, EC 3.1.3.-
   5-Amino-6-(5-phosphoribitylamino)uracil + Water -> 4-(1-D-Ribitylamino)-5-aminouracil + hydrogenphosphate  (cytosol)

12. GTP diphosphokinase, EC 2.7.6.5
   ATP + GTP -> AMP + Guanosine 3-diphosphate 5-triphosphate + proton  (cytosol)
   Genes: 862962.26.peg.762 or 862962.26.peg.2324

13. 5-Nucleotidase (dTMP), EC 3.1.3.35, 3.1.3.5, 3.1.3.89
   Water + NMN -> hydrogenphosphate + N-Ribosylnicotinamide  (cytosol)
   Genes: 862962.26.peg.576 or 862962.26.peg.575 or 862962.26.peg.2915 or 862962.26.peg.1862

Genes: 862962.26.peg.531, 862962.26.peg.608, 862962.26.peg.1139, 862962.26.peg.1347, 862962.26.peg.4414, 862962.26.peg.3838, 862962.26.peg.2182, 862962.26.peg.3118, 862962.26.peg.762, 862962.26.peg.2324, 862962.26.peg.576, 862962.26.peg.575, 862962.26.peg.2915, 862962.26.peg.1862, 862962.26.peg.953, 862962.26.peg.2860

Subsystem: Vitamin B2 metabolism